superpathway of chorismate metabolism in Eubacterium sp. CAG:251
Subsystem of 1262886.0 (lanl/friendlyNets), a genome-scale metabolic model of Eubacterium sp. CAG:251. It holds 4 reactions and 1 gene.
The model file names no subsystems; reactions are grouped by the subsystem or pathway that their identifiers have in BiGG, VMH, KEGG or MetaCyc, so a group may be only a fragment of its pathway.

1. GTP 7,8-8,9-dihydrolase (rxn00299_c0), EC 3.5.4.16
   H2O + GTP -> Formate + H+ + 7,8-Dihydroneopterin 3'-triphosphate  (cytosol)
   Genes: CDC33160.1

2. 1,4-dihydroxy-2-naphthoate octaprenyltransferase (rxn08333_c0), EC 2.5.1.74
   1-4-Dihydroxy-2-naphthoate + Farnesylfarnesylgeraniol -> 2-Demethylmenaquinol 8 + CO2 + PPi  (cytosol)

3. S-adenosylmethione:2-demthylmenaquinole methyltransferase (menaquinone 8) (rxn08130_c0), EC 2.1.1.163
   S-Adenosyl-L-methionine + 2-Demethylmenaquinol 8 -> S-Adenosyl-homocysteine + H+ + Menaquinol 8  (cytosol)

4. 5-demethylubiquinone-8 methyltransferase (rxn40674_c0), EC 2.1.1.64
   S-Adenosyl-L-methionine + 2-Octaprenyl-3-methyl-5-hydroxy-6-methoxy-1,4-benzoquinone -> S-Adenosyl-homocysteine + H+ + Ubiquinol-8  (cytosol)